One subsystem of B_longum_NCC2705 (cumbof/muODE), a genome-scale metabolic model of an organism or community that the file does not name: 58 reactions and 9 genes.

1. sucrose glucohydrolase, EC 3.2.1.26, 3.2.1.48
   H2O + Sucrose -> D-Glucose + D-Fructose  (cytosol)
   Genes: NC_004307_2_105 or NC_004307_2_1250 or NC_004307_2_1404

2. ATP:D-glucose 6-phosphotransferase, EC 2.7.1.1, 2.7.1.2
   D-Glucose + ATP -> H+ + ADP + D-glucose-6-phosphate  (cytosol)
   Genes: NC_004307_2_1710 or NC_004307_2_48

3. alpha-D-Glucose 1-phosphate 1,6-phosphomutase, EC 5.4.2.2
   Glucose-1-phosphate <-> D-glucose-6-phosphate  (cytosol)
   Genes: NC_004307_2_1651

4. ITP:D-glucose 6-phosphotransferase, EC 2.7.1.1, 2.7.1.2
   D-Glucose + ITP -> H+ + D-glucose-6-phosphate + IDP  (cytosol)
   Genes: NC_004307_2_1710 or NC_004307_2_48

5. dATP:D-glucose 6-phosphotransferase, EC 2.7.1.1, 2.7.1.2
   D-Glucose + dATP -> H+ + D-glucose-6-phosphate + dADP  (cytosol)
   Genes: NC_004307_2_1710 or NC_004307_2_48

6. Amylomaltase (maltotriose), EC 2.4.1.25
   Maltose + Amylotriose <-> D-Glucose + Maltotetraose  (cytosol)
   Genes: NC_004307_2_1248 or NC_004307_2_1594

7. Amylomaltase (maltotetraose), EC 2.4.1.25
   Maltose + Maltotetraose <-> D-Glucose + Maltopentaose  (cytosol)
   Genes: NC_004307_2_1248 or NC_004307_2_1594

8. Amylomaltase (maltopentaose), EC 2.4.1.25
   Maltose + Maltopentaose <-> D-Glucose + Maltohexaose  (cytosol)
   Genes: NC_004307_2_1248 or NC_004307_2_1594

9. Amylomaltase (maltohexaose), EC 2.4.1.25
   Maltose + Maltohexaose <-> D-Glucose + Maltoheptaose  (cytosol)
   Genes: NC_004307_2_1248 or NC_004307_2_1594

10. ATP:D-fructose 6-phosphotransferase, EC 2.7.1.1, 2.7.1.2
   ATP + D-Fructose -> H+ + ADP + D-fructose-6-phosphate  (cytosol)
   Genes: NC_004307_2_1710 or NC_004307_2_48

11. ITP:D-fructose 6-phosphotransferase, EC 2.7.1.1, 2.7.1.2
   D-Fructose + ITP -> H+ + IDP + D-fructose-6-phosphate  (cytosol)
   Genes: NC_004307_2_1710 or NC_004307_2_48

12. dATP:D-fructose 6-phosphotransferase, EC 2.7.1.1, 2.7.1.2
   D-Fructose + dATP -> H+ + D-fructose-6-phosphate + dADP  (cytosol)
   Genes: NC_004307_2_1710 or NC_004307_2_48

13. ATP:D-fructose 6-phosphotransferase, EC 2.7.1.1, 2.7.1.2
   ATP + D-Fructose -> H+ + ADP + 6-O-phosphonato-beta-D-fructofuranose  (cytosol)
   Genes: NC_004307_2_1710 or NC_004307_2_48

14. ITP:D-fructose 6-phosphotransferase, EC 2.7.1.1, 2.7.1.2
   D-Fructose + ITP -> H+ + IDP + 6-O-phosphonato-beta-D-fructofuranose  (cytosol)
   Genes: NC_004307_2_1710 or NC_004307_2_48

15. dATP:D-fructose 6-phosphotransferase, EC 2.7.1.1, 2.7.1.2
   D-Fructose + dATP -> H+ + dADP + 6-O-phosphonato-beta-D-fructofuranose  (cytosol)
   Genes: NC_004307_2_1710 or NC_004307_2_48

16. D-Ribose 1,5-phosphomutase, EC 5.4.2.2
   Ribose 1-phosphate <-> ribose-5-phosphate  (cytosol)
   Genes: NC_004307_2_1651

17. ATP:D-mannose 6-phosphotransferase, EC 2.7.1.1, 2.7.1.2
   ATP + D-Mannose -> H+ + ADP + D-mannose-6-phosphate  (cytosol)
   Genes: NC_004307_2_1710 or NC_004307_2_48

18. ITP:D-mannose 6-phosphotransferase, EC 2.7.1.1, 2.7.1.2
   ITP + D-Mannose -> H+ + IDP + D-mannose-6-phosphate  (cytosol)
   Genes: NC_004307_2_1710 or NC_004307_2_48

19. dATP:D-mannose 6-phosphotransferase, EC 2.7.1.1, 2.7.1.2
   dATP + D-Mannose -> H+ + dADP + D-mannose-6-phosphate  (cytosol)
   Genes: NC_004307_2_1710 or NC_004307_2_48

20. ATP:D-glucosamine 6-phosphotransferase, EC 2.7.1.1, 2.7.1.2
   ATP + GLUM -> H+ + ADP + D-Glucosamine phosphate  (cytosol)
   Genes: NC_004307_2_1710 or NC_004307_2_48

21. ITP:D-glucosamine 6-phosphotransferase, EC 2.7.1.1, 2.7.1.2
   ITP + GLUM -> H+ + IDP + D-Glucosamine phosphate  (cytosol)
   Genes: NC_004307_2_1710 or NC_004307_2_48

22. dATP:D-glucosamine 6-phosphotransferase, EC 2.7.1.1, 2.7.1.2
   dATP + GLUM -> H+ + D-Glucosamine phosphate + dADP  (cytosol)
   Genes: NC_004307_2_1710 or NC_004307_2_48

23. ATP:D-hexose 6-phosphotransferase, EC 2.7.1.1, 2.7.1.2
   ATP + D-Hexose -> ADP + D-Hexose 6-phosphate  (cytosol)
   Genes: NC_004307_2_1710 or NC_004307_2_48

24. ITP:D-hexose 6-phosphotransferase, EC 2.7.1.1, 2.7.1.2
   ITP + D-Hexose -> IDP + D-Hexose 6-phosphate  (cytosol)
   Genes: NC_004307_2_1710 or NC_004307_2_48

25. dATP:D-hexose 6-phosphotransferase, EC 2.7.1.1, 2.7.1.2
   dATP + D-Hexose -> dADP + D-Hexose 6-phosphate  (cytosol)
   Genes: NC_004307_2_1710 or NC_004307_2_48

26. ATP:D-hexose 6-phosphotransferase, EC 2.7.1.1, 2.7.1.2
   ATP + Sorbitol -> H+ + ADP + Sorbitol 6-phosphate  (cytosol)
   Genes: NC_004307_2_1710 or NC_004307_2_48

27. ITP:D-hexose 6-phosphotransferase, EC 2.7.1.1, 2.7.1.2
   ITP + Sorbitol -> H+ + IDP + Sorbitol 6-phosphate  (cytosol)
   Genes: NC_004307_2_1710 or NC_004307_2_48

28. dATP:D-hexose 6-phosphotransferase, EC 2.7.1.1, 2.7.1.2
   dATP + Sorbitol -> H+ + dADP + Sorbitol 6-phosphate  (cytosol)
   Genes: NC_004307_2_1710 or NC_004307_2_48

29. alpha-D-Hexose 1-phosphate 1,6-phosphomutase, EC 5.4.2.2
   alpha-D-Hexose 1-phosphate <-> alpha-D-Hexose 6-phosphate  (cytosol)
   Genes: NC_004307_2_1651

30. Maltodextrin glucosidase (maltotriose), EC 3.2.1.20
   H2O + Amylotriose -> Maltose + D-Glucose  (cytosol)
   Genes: NC_004307_2_1250 or NC_004307_2_1404

31. maltose glucohydrolase, EC 3.2.1.20
   H2O + Maltose -> 2 D-Glucose  (cytosol)
   Genes: NC_004307_2_1250 or NC_004307_2_1404

32. 1,4-alpha-D-Glucan:orthophosphate alpha-D-glucosyltransferase, EC 2.4.1.1
   Phosphate + Starch -> Glucose-1-phosphate + Amylose  (cytosol)
   Genes: NC_004307_2_1312

33. glycogen phosphorylase, EC 2.4.1.1
   Phosphate + branching glycogen <-> Glucose-1-phosphate + glycogen(n-1)branch  (cytosol)
   Genes: NC_004307_2_1312

34. alpha-D-glucose 1,6-phosphomutase, EC 5.4.2.2
   Glucose-1-phosphate <-> beta-D-Glucose 6-phosphate  (cytosol)
   Genes: NC_004307_2_1651

35. Maltodextrin glucosidase (dextrin), EC 3.2.1.20
   5 H2O + Dextrin -> 6 D-Glucose  (cytosol)
   Genes: NC_004307_2_1250 or NC_004307_2_1404

36. maltose glucohydrolase, EC 3.2.1.20
   H2O + alpha-Maltose -> 2 ALPHA-D-GLUCOSE  (cytosol)
   Genes: NC_004307_2_1250 or NC_004307_2_1404

37. ITP:D-glucose 6-phosphotransferase, EC 2.7.1.1, 2.7.1.2
   ITP + ALPHA-D-GLUCOSE -> H+ + IDP + 6-O-phosphonato-alpha-D-glucopyranose  (cytosol)
   Genes: NC_004307_2_1710 or NC_004307_2_48

38. dATP:D-glucose 6-phosphotransferase, EC 2.7.1.1, 2.7.1.2
   dATP + ALPHA-D-GLUCOSE -> H+ + dADP + 6-O-phosphonato-alpha-D-glucopyranose  (cytosol)
   Genes: NC_004307_2_1710 or NC_004307_2_48

39. ATP:alpha-D-glucose 6-phosphotransferase, EC 2.7.1.1, 2.7.1.2
   ATP + ALPHA-D-GLUCOSE -> H+ + ADP + 6-O-phosphonato-alpha-D-glucopyranose  (cytosol)
   Genes: NC_004307_2_1710 or NC_004307_2_48

40. maltose glucohydrolase, EC 3.2.1.20
   H2O + beta-Maltose -> 2 ALPHA-D-GLUCOSE  (cytosol)
   Genes: NC_004307_2_1250 or NC_004307_2_1404

41. sucrose glucohydrolase, EC 3.2.1.20
   H2O + Sucrose -> beta-D-Glucose + D-Fructose  (cytosol)
   Genes: NC_004307_2_1250 or NC_004307_2_1404

42. ATP:beta-D-glucose 6-phosphotransferase, EC 2.7.1.1, 2.7.1.2
   beta-D-Glucose + ATP -> H+ + ADP + beta-D-Glucose 6-phosphate  (cytosol)
   Genes: NC_004307_2_1710 or NC_004307_2_48

43. ITP:D-glucose 6-phosphotransferase, EC 2.7.1.1, 2.7.1.2
   beta-D-Glucose + ITP -> H+ + IDP + beta-D-Glucose 6-phosphate  (cytosol)
   Genes: NC_004307_2_1710 or NC_004307_2_48

44. dATP:D-glucose 6-phosphotransferase, EC 2.7.1.1, 2.7.1.2
   beta-D-Glucose + dATP -> H+ + dADP + beta-D-Glucose 6-phosphate  (cytosol)
   Genes: NC_004307_2_1710 or NC_004307_2_48

45. sucrose glucohydrolase, EC 3.2.1.20
   H2O + Sucrose -> D-Fructose + ALPHA-D-GLUCOSE  (cytosol)
   Genes: NC_004307_2_1250 or NC_004307_2_1404

46. D-Ribose 1,5-phosphomutase, EC 5.4.2.2
   Ribose 1-phosphate <-> alpha-D-Ribose 5-phosphate  (cytosol)
   Genes: NC_004307_2_1651

47. ATP:D-mannose 6-phosphotransferase, EC 2.7.1.1, 2.7.1.2
   ATP + ALPHA-D-MANNOSE -> H+ + ADP + D-mannose-6-phosphate  (cytosol)
   Genes: NC_004307_2_1710 or NC_004307_2_48

48. ATP:D-mannose 6-phosphotransferase, EC 2.7.1.1, 2.7.1.2
   ATP + beta-D-Mannose -> H+ + ADP + D-mannose-6-phosphate  (cytosol)
   Genes: NC_004307_2_1710 or NC_004307_2_48

49. ITP:D-mannose 6-phosphotransferase, EC 2.7.1.1, 2.7.1.2
   ITP + ALPHA-D-MANNOSE -> H+ + IDP + D-mannose-6-phosphate  (cytosol)
   Genes: NC_004307_2_1710 or NC_004307_2_48

50. ITP:D-mannose 6-phosphotransferase, EC 2.7.1.1, 2.7.1.2
   ITP + beta-D-Mannose -> H+ + IDP + D-mannose-6-phosphate  (cytosol)
   Genes: NC_004307_2_1710 or NC_004307_2_48

51. dATP:D-mannose 6-phosphotransferase, EC 2.7.1.1, 2.7.1.2
   dATP + ALPHA-D-MANNOSE -> H+ + dADP + D-mannose-6-phosphate  (cytosol)
   Genes: NC_004307_2_1710 or NC_004307_2_48

52. dATP:D-mannose 6-phosphotransferase, EC 2.7.1.1, 2.7.1.2
   dATP + beta-D-Mannose -> H+ + dADP + D-mannose-6-phosphate  (cytosol)
   Genes: NC_004307_2_1710 or NC_004307_2_48

53. ATP:D-glucosamine 6-phosphotransferase, EC 2.7.1.1, 2.7.1.2
   ATP + beta-D-Glucosamine -> H+ + ADP + D-Glucosamine phosphate  (cytosol)
   Genes: NC_004307_2_1710 or NC_004307_2_48

54. ITP:D-glucosamine 6-phosphotransferase, EC 2.7.1.1, 2.7.1.2
   ITP + beta-D-Glucosamine -> H+ + IDP + D-Glucosamine phosphate  (cytosol)
   Genes: NC_004307_2_1710 or NC_004307_2_48

55. dATP:D-glucosamine 6-phosphotransferase, EC 2.7.1.1, 2.7.1.2
   dATP + beta-D-Glucosamine -> H+ + D-Glucosamine phosphate + dADP  (cytosol)
   Genes: NC_004307_2_1710 or NC_004307_2_48

56. ATP:D-fructose 6-phosphotransferase, EC 2.7.1.1, 2.7.1.2
   ATP + FRUCTOSE -> H+ + ADP + 6-O-phosphonato-beta-D-fructofuranose  (cytosol)
   Genes: NC_004307_2_1710 or NC_004307_2_48

57. R06185, EC 2.4.1.1
   Phosphate + Dextrin -> Glucose-1-phosphate + Amylose  (cytosol)
   Genes: NC_004307_2_1312

58. maltodextrin glucosidase, EC 3.2.1.20
   3 H2O + Maltodextrin -> 4 D-Glucose  (cytosol)
   Genes: NC_004307_2_1250 or NC_004307_2_1404

Genes: NC_004307_2_1250, NC_004307_2_1404, NC_004307_2_1710, NC_004307_2_48, NC_004307_2_105, NC_004307_2_1651, NC_004307_2_1312, NC_004307_2_1248, NC_004307_2_1594

Subsystem: glycogen degradation I